Vitamin A metabolism in Klebsiella pneumoniae 540 1460
Subsystem of AGORA2 Klebsiella pneumoniae 540 1460, a genome-scale metabolic model of Klebsiella pneumoniae 540 1460, version 2.01. It holds 6 reactions and 21 genes.
Reactions are grouped by the subsystem they have in other AGORA2 strains.

1. Retinol Dehydrogenase (All-Trans) (RDH1), EC 1.1.1.1, 1.1.1.105
   Nicotinamide adenine dinucleotide + All-trans-Retinol <=> proton + Nicotinamide adenine dinucleotide - reduced + All-trans-Retinal  (cytoplasm)
   Genes: WP_020314595.1 or WP_004151427.1 or WP_004151164.1 or J053_RS0127910 or WP_002904422.1 or J053_RS07425 or J053_RS16580 or J053_RS10745 or WP_002901714.1 or WP_002886990.1 or J053_RS23755 or J053_RS21550 or WP_004151585.1 or WP_002901258.1 or J053_RS21940

2. Retinal Dehydrogenase (RADH), EC 1.2.1.36
   Water + Nicotinamide adenine dinucleotide + All-trans-Retinal => 2 proton + Nicotinamide adenine dinucleotide - reduced + all-trans-retinoate  (cytoplasm)
   Genes: WP_004151587.1 or J053_RS15705

3. Retinol Isomerase (11-Cis) (RETI1), EC 5.2.1.7
   All-trans-Retinol <=> 11-cis-retinol  (cytoplasm)
   Genes: WP_002922909.1

4. Long-Chain-Alcohol O-Fatty-Acyltransferase (HMR_6671), EC 2.3.1.75, 2.3.1.76, 2.3.1.135
   Palmitoyl-CoA (n-C16:0CoA) + 11-cis-retinol <=> 11-Cis-Retinyl-Palmitate + Coenzyme A  (cytoplasm)
   Genes: J053_RS18650 or WP_002913722.1 or WP_002913196.1

5. Acyl-CoA:retinol O-acyltransferase (RTNLAT)
   Acyl coenzyme A + All-trans-Retinol <=> Retinyl Ester + Coenzyme A + proton  (cytoplasm)
   Genes: WP_002913196.1 or WP_002913722.1 or J053_RS18650

6. retinal:NAD+ oxidoreductase (RTNLOR)
   9-cis-Retinal + Water + Nicotinamide adenine dinucleotide <=> 9-cis-retinoate + 2 proton + Nicotinamide adenine dinucleotide - reduced  (cytoplasm)
   Genes: WP_004151587.1 or J053_RS15705

Genes: J053_RS18650, WP_002913722.1, WP_002913196.1, WP_004151587.1, J053_RS15705, WP_020314595.1, WP_004151427.1, WP_004151164.1, J053_RS0127910, WP_002904422.1, J053_RS07425, J053_RS16580, J053_RS10745, WP_002901714.1, WP_002886990.1, J053_RS23755, J053_RS21550, WP_004151585.1, WP_002901258.1, J053_RS21940, WP_002922909.1